One subsystem of blankName (saracardoso/Metabolic_Models), a genome-scale metabolic model of Homo sapiens: 45 reactions and 55 genes.

- alpha-tocotrienol + H+ + NADPH + O2 -> 13-hydroxy-alpha-tocotrienol + H2O + NADP+ in the cytosol. MAR06426 (EC 1.14.13.30), encoded by CYP4F11 or CYP4F22 or CYP4F2 or CYP4F8 or CYP4F3. PMID 11997390, 10191290, 12368403, 11997390, 10191290, 12368403.
- 13-hydroxy-alpha-tocotrienol + H+ + 2 NADPH + 2 O2 -> 13-carboxy-alpha-tocotrienol + 3 H2O + 2 NADP+ in the cytosol. MAR06428 (EC 1.14.13.30), encoded by CYP4F11 or CYP4F22 or CYP4F2 or CYP4F8 or CYP4F3. PMID 10191290, 11997390, 12368403, 11997390, 12368403, 10191290.
- alpha-tocotrienol + H+ + NADPH + O2 -> 13-hydroxy-alpha-tocotrienol + H2O + NADP+ in the endoplasmic reticulum. MAR06427 (EC 1.14.13.30), encoded by CYP4F11 or CYP4F22 or CYP4F2 or CYP4F8 or CYP4F3. PMID 11997390, 10191290, 12368403, 11997390, 10191290, 12368403. Closed in the default model.
- 13-hydroxy-alpha-tocotrienol + H+ + 2 NADPH + 2 O2 -> 13-carboxy-alpha-tocotrienol + 3 H2O + 2 NADP+ in the endoplasmic reticulum. MAR06429 (EC 1.14.13.30), encoded by CYP4F11 or CYP4F22 or CYP4F2 or CYP4F8 or CYP4F3. PMID 10191290, 11997390, 12368403, 11997390, 12368403, 10191290. Closed in the default model.
- 13-carboxy-alpha-tocotrienol + ATP + CoA + 2 H2O + NAD+ -> 11-carboxy-alpha-tocotrienol + AMP + 2 H+ + NADH + PPi + propanoyl-CoA in the mitochondria. MAR06432 (EC 1.1.1.35, 1.3.3.6, 2.3.1.154, 2.3.1.16, 3.1.2.2, 4.2.1.17, 5.1.99.4, 6.2.1.-), encoded by ACAA1 or HSD17B10 or HADHA or ACOX3 or ACOT7 or ACOT8 or ACOT2 or ECHS1 or SLC27A1 or HSD17B4 or BAAT or HADHB or HADH or SLC27A2 or SLC27A3 or AASDH or ACOX1 or ACSF2 or SLC27A4 or ACAA2 or ACSF3 or ACOT4 or ACOT1 or AMACR.
- 11-carboxy-alpha-tocotrienol + ATP + CoA + 2 H2O + NAD+ + O2 -> 9-carboxy-alpha-tocotrienol + acetyl-CoA + AMP + 2 H+ + H2O2 + NADH + PPi in the mitochondria. MAR06433 (EC 1.1.1.35, 1.3.1.34, 1.3.3.6, 2.3.1.16, 3.1.2.2, 3.1.2.27, 4.2.1.17, 5.1.99.4, 5.3.3.8, 6.2.1.-), encoded by ACAA1 or HSD17B10 or HADHA or ACOX3 or ACOT7 or ACOT8 or DECR1 or ACOT2 or ECHS1 or SLC27A1 or HSD17B4 or BAAT or HADHB or HADH or SLC27A2 or SLC27A3 or AASDH or ACOX1 or ACSF2 or SLC27A4 or ACAA2 or ECI1 or ACSF3 or ACOT4 or ACOT1 or ECI2 or AMACR or DECR2.
- 9-carboxy-alpha-tocotrienol + ATP + CoA + 2 H2O + NAD+ -> 7-carboxy-alpha-tocotrienol + AMP + 2 H+ + NADH + PPi + propanoyl-CoA in the mitochondria. MAR06434, no gene assigned.
- 7-carboxy-alpha-tocotrienol + ATP + CoA + 2 H2O + O2 -> 5-carboxy-alpha-chromanol + acetyl-CoA + AMP + H+ + H2O2 + PPi in the mitochondria. MAR06435 (EC 1.1.1.35, 1.3.1.34, 1.3.3.6, 2.3.1.16, 3.1.2.2, 3.1.2.27, 4.2.1.17, 5.1.99.4, 5.3.3.8, 6.2.1.-), encoded by ACAA1 or HSD17B10 or HADHA or ACOX3 or ACOT7 or ACOT8 or DECR1 or ACOT2 or ECHS1 or SLC27A1 or HSD17B4 or BAAT or HADHB or HADH or SLC27A2 or SLC27A3 or AASDH or ACOX1 or ACSF2 or SLC27A4 or ACAA2 or ECI1 or ACSF3 or ACOT4 or ACOT1 or ECI2 or AMACR or DECR2.
- 5-carboxy-alpha-chromanol + ATP + CoA + 2 H2O + NAD+ + O2 -> 3-carboxy-alpha-chromanol + AMP + 2 H+ + H2O2 + NADH + PPi + propanoyl-CoA in the mitochondria. MAR06436 (EC 1.1.1.35, 1.3.3.6, 2.3.1.154, 2.3.1.16, 3.1.2.2, 4.2.1.17, 5.1.99.4, 6.2.1.-), encoded by ACAA1 or HSD17B10 or HADHA or ACOX3 or ACOT7 or ACOT8 or ACOT2 or ECHS1 or SLC27A1 or HSD17B4 or BAAT or HADHB or HADH or SLC27A2 or SLC27A3 or AASDH or ACOX1 or ACSF2 or SLC27A4 or ACAA2 or ACSF3 or ACOT4 or ACOT1 or AMACR.
- gamma-tocotrienol + H+ + NADPH + O2 -> 13-hydroxy-gamma-tocotrienol + H2O + NADP+ in the cytosol. MAR06441 (EC 1.14.13.30), encoded by CYP4F11 or CYP4F22 or CYP4F2 or CYP4F8 or CYP4F3. PMID 11997390, 10191290, 12368403, 11997390, 10191290, 12368403. Closed in the default model.
- 13-hydroxy-gamma-tocotrienol + H+ + 2 NADPH + 2 O2 -> 13-carboxy-gamma-tocotrienol + 3 H2O + 2 NADP+ in the cytosol. MAR06443 (EC 1.14.13.30), encoded by CYP4F11 or CYP4F22 or CYP4F2 or CYP4F8 or CYP4F3. PMID 11997390, 10191290, 12368403, 11997390, 10191290, 12368403. Closed in the default model.
- gamma-tocotrienol + H+ + NADPH + O2 -> 13-hydroxy-gamma-tocotrienol + H2O + NADP+ in the endoplasmic reticulum. MAR06442 (EC 1.14.13.30), encoded by CYP4F11 or CYP4F22 or CYP4F2 or CYP4F8 or CYP4F3. PMID 11997390, 10191290, 12368403, 11997390, 10191290, 12368403. Closed in the default model.
- 13-hydroxy-gamma-tocotrienol + H+ + 2 NADPH + 2 O2 -> 13-carboxy-gamma-tocotrienol + 3 H2O + 2 NADP+ in the endoplasmic reticulum. MAR06444 (EC 1.14.13.30), encoded by CYP4F11 or CYP4F22 or CYP4F2 or CYP4F8 or CYP4F3. PMID 11997390, 10191290, 12368403, 11997390, 10191290, 12368403. Closed in the default model.
- 13-carboxy-gamma-tocotrienol + ATP + CoA + 2 H2O + NAD+ -> 11-carboxy-gamma-tocotrienol + AMP + 2 H+ + NADH + PPi + propanoyl-CoA in the mitochondria. MAR06447, no gene assigned. Closed in the default model.
- 11-carboxy-gamma-tocotrienol + ATP + CoA + 2 H2O + NAD+ + O2 -> 9-carboxy-gamma-tocotrienol + acetyl-CoA + AMP + 2 H+ + H2O2 + NADH + PPi in the mitochondria. MAR06448 (EC 1.1.1.35, 1.3.1.34, 1.3.3.6, 2.3.1.16, 3.1.2.2, 3.1.2.27, 4.2.1.17, 5.1.99.4, 5.3.3.8, 6.2.1.-), encoded by ACAA1 or HSD17B10 or HADHA or ACOX3 or ACOT7 or ACOT8 or DECR1 or ACOT2 or ECHS1 or SLC27A1 or HSD17B4 or BAAT or HADHB or HADH or SLC27A2 or SLC27A3 or AASDH or ACOX1 or ACSF2 or SLC27A4 or ACAA2 or ECI1 or ACSF3 or ACOT4 or ACOT1 or ECI2 or AMACR or DECR2. Closed in the default model.
- 9-carboxy-gamma-tocotrienol + ATP + CoA + 2 H2O + NAD+ -> 7-carboxy-gamma-tocotrienol + AMP + 2 H+ + NADH + PPi + propanoyl-CoA in the mitochondria. MAR06450 (EC 1.1.1.35, 1.3.3.6, 2.3.1.154, 2.3.1.16, 3.1.2.2, 4.2.1.17, 5.1.99.4, 6.2.1.-), encoded by ACAA1 or HSD17B10 or HADHA or ACOX3 or ACOT7 or ACOT8 or ACOT2 or ECHS1 or SLC27A1 or HSD17B4 or BAAT or HADHB or HADH or SLC27A2 or SLC27A3 or AASDH or ACOX1 or ACSF2 or SLC27A4 or ACAA2 or ACSF3 or ACOT4 or ACOT1 or AMACR. Closed in the default model.
- 7-carboxy-gamma-tocotrienol + ATP + CoA + 2 H2O + O2 -> 5-carboxy-gamma-chromanol + acetyl-CoA + AMP + H+ + H2O2 + PPi in the mitochondria. MAR06451 (EC 1.1.1.35, 1.3.1.34, 1.3.3.6, 2.3.1.16, 3.1.2.2, 3.1.2.27, 4.2.1.17, 5.1.99.4, 5.3.3.8, 6.2.1.-), encoded by ACAA1 or HSD17B10 or HADHA or ACOX3 or ACOT7 or ACOT8 or DECR1 or ACOT2 or ECHS1 or SLC27A1 or HSD17B4 or BAAT or HADHB or HADH or SLC27A2 or SLC27A3 or AASDH or ACOX1 or ACSF2 or SLC27A4 or ACAA2 or ECI1 or ACSF3 or ACOT4 or ACOT1 or ECI2 or AMACR or DECR2. Closed in the default model.
- 5-carboxy-gamma-chromanol + ATP + CoA + 2 H2O + NAD+ + O2 -> AMP + gamma-carboxyethyl-hydroxychroman + 2 H+ + H2O2 + NADH + PPi + propanoyl-CoA in the mitochondria. MAR06453 (EC 1.1.1.35, 1.3.3.6, 2.3.1.154, 2.3.1.16, 3.1.2.2, 4.2.1.17, 5.1.99.4, 6.2.1.-), encoded by ACAA1 or HSD17B10 or HADHA or ACOX3 or ACOT7 or ACOT8 or ACOT2 or ECHS1 or SLC27A1 or HSD17B4 or BAAT or HADHB or HADH or SLC27A2 or SLC27A3 or AASDH or ACOX1 or ACSF2 or SLC27A4 or ACAA2 or ACSF3 or ACOT4 or ACOT1 or AMACR.
- 5-nitro-gamma-tocopherol <-> gamma-tocopheroxyl-radical + nitrite in the cytosol. MAR06459, no gene assigned. PMID 11890747, 9789014.
- gamma-tocopheroxyl-radical + H+ <-> gamma-tocopherol in the cytosol. MAR06456, no gene assigned. PMID 9789014.
- 5-nitro-gamma-tocopherol + H2O <-> gamma-tocopherol + H+ + peroxynitrite in the cytosol. MAR06460, no gene assigned. PMID 11890747.
- gamma-tocopherol + H+ + NADPH + O2 -> 13-hydroxy-gamma-tocopherol + H2O + NADP+ in the cytosol. MAR06464 (EC 1.14.13.30), encoded by CYP4F11 or CYP4F22 or CYP4F2 or CYP4F8 or CYP4F3. PMID 11997390.
- 13-hydroxy-gamma-tocopherol + H+ + 2 NADPH + 2 O2 -> 13-carboxy-gamma-tocopherol + 3 H2O + 2 NADP+ in the cytosol. MAR06466 (EC 1.14.13.30), encoded by CYP4F11 or CYP4F22 or CYP4F2 or CYP4F8 or CYP4F3. PMID 11997390.
- gamma-tocopheroxyl-radical + H2O -> 8alpha-hydroxy-gamma-tocopherone + H+ in the cytosol. RE3636C (EC 1.3.3.6), no gene assigned. PMID 10385606, 11722951, 9789014. Closed in the default model.
- 8alpha-hydroxy-gamma-tocopherone -> gamma-tocopheroxyl-radical + hydroxide in the cytosol. MAR06457, no gene assigned. PMID 10385606, 9789014, 11722951. Closed in the default model.
- gamma-tocopherol + H+ + NADPH + O2 -> 13-hydroxy-gamma-tocopherol + H2O + NADP+ in the endoplasmic reticulum. MAR06465 (EC 1.14.13.30), encoded by CYP4F11 or CYP4F22 or CYP4F2 or CYP4F8 or CYP4F3. PMID 11997390. Closed in the default model.
- 13-hydroxy-gamma-tocopherol + H+ + 2 NADPH + 2 O2 -> 13-carboxy-gamma-tocopherol + 3 H2O + 2 NADP+ in the endoplasmic reticulum. MAR06467 (EC 1.14.13.30), encoded by CYP4F11 or CYP4F22 or CYP4F2 or CYP4F8 or CYP4F3. PMID 11997390. Closed in the default model.
- 13-carboxy-gamma-tocopherol + ATP + CoA + 2 H2O + NAD+ + O2 -> 11-carboxy-gamma-chromanol + AMP + 2 H+ + H2O2 + NADH + PPi + propanoyl-CoA in the mitochondria. MAR06470, no gene assigned.
- 11-carboxy-gamma-chromanol + ATP + CoA + 2 H2O + NAD+ + O2 -> 9-carboxy-gamma-chromanol + acetyl-CoA + AMP + 2 H+ + H2O2 + NADH + PPi in the mitochondria. MAR06471 (EC 1.1.1.35, 1.3.3.6, 2.3.1.154, 2.3.1.16, 3.1.2.2, 4.2.1.17, 5.1.99.4, 6.2.1.-), encoded by ACAA1 or HSD17B10 or HADHA or ACOX3 or ACOT7 or ACOT8 or ACOT2 or ECHS1 or SLC27A1 or HSD17B4 or BAAT or HADHB or HADH or SLC27A2 or SLC27A3 or AASDH or ACOX1 or ACSF2 or SLC27A4 or ACAA2 or ACSF3 or ACOT4 or ACOT1 or AMACR.
- 9-carboxy-gamma-chromanol + ATP + CoA + 2 H2O + NAD+ + O2 -> 7-carboxy-gamma-chromanol + AMP + 2 H+ + H2O2 + NADH + PPi + propanoyl-CoA in the mitochondria. MAR06472 (EC 1.1.1.35, 1.3.3.6, 2.3.1.154, 2.3.1.16, 3.1.2.2, 4.2.1.17, 5.1.99.4, 6.2.1.-), encoded by ACAA1 or HSD17B10 or HADHA or ACOX3 or ACOT7 or ACOT8 or ACOT2 or ECHS1 or SLC27A1 or HSD17B4 or BAAT or HADHB or HADH or SLC27A2 or SLC27A3 or AASDH or ACOX1 or ACSF2 or SLC27A4 or ACAA2 or ACSF3 or ACOT4 or ACOT1 or AMACR.
- 7-carboxy-gamma-chromanol + ATP + CoA + 2 H2O + NAD+ + O2 -> 5-carboxy-gamma-chromanol + acetyl-CoA + AMP + 2 H+ + H2O2 + NADH + PPi in the mitochondria. MAR06473 (EC 1.1.1.35, 1.3.3.6, 2.3.1.154, 2.3.1.16, 3.1.2.2, 4.2.1.17, 5.1.99.4, 6.2.1.-), encoded by ACAA1 or HSD17B10 or HADHA or ACOX3 or ACOT7 or ACOT8 or ACOT2 or ECHS1 or SLC27A1 or HSD17B4 or BAAT or HADHB or HADH or SLC27A2 or SLC27A3 or AASDH or ACOX1 or ACSF2 or SLC27A4 or ACAA2 or ACSF3 or ACOT4 or ACOT1 or AMACR.
- alpha-tocopherol + H+ + NADPH + O2 -> 13-hydroxy-alpha-tocopherol + H2O + NADP+ in the cytosol. MAR06476 (EC 1.14.13.30), encoded by CYP4F11 or CYP4F22 or CYP4F2 or CYP4F8 or CYP4F3. PMID 11997390.
- 13-hydroxy-alpha-tocopherol + H+ + 2 NADPH + 2 O2 -> 13-carboxy-alpha-tocopherol + 3 H2O + 2 NADP+ in the cytosol. MAR06478 (EC 1.14.13.30), encoded by CYP4F11 or CYP4F22 or CYP4F2 or CYP4F8 or CYP4F3. PMID 11997390.
- alpha-tocopheryl hydroquinone [cytosol] + ubiquinone [mitochondria] -> alpha-tocopheryl quinone [cytosol] + ubiquinol [mitochondria]. MAR06500, no gene assigned. PMID 9223282, 9223282. Closed in the default model.
- alpha-tocopherol + H+ + NADPH + O2 -> 13-hydroxy-alpha-tocopherol + H2O + NADP+ in the endoplasmic reticulum. MAR06477 (EC 1.14.13.30), encoded by CYP4F11 or CYP4F22 or CYP4F2 or CYP4F8 or CYP4F3. PMID 11997390. Closed in the default model.
- 13-hydroxy-alpha-tocopherol + H+ + 2 NADPH + 2 O2 -> 13-carboxy-alpha-tocopherol + 3 H2O + 2 NADP+ in the endoplasmic reticulum. MAR06479 (EC 1.14.13.30), encoded by CYP4F11 or CYP4F22 or CYP4F2 or CYP4F8 or CYP4F3. PMID 11997390. Closed in the default model.
- 13-carboxy-alpha-tocopherol + ATP + CoA + 2 H2O + NAD+ + O2 -> 11-carboxy-alpha-chromanol + AMP + 2 H+ + H2O2 + NADH + PPi + propanoyl-CoA in the mitochondria. MAR06482, no gene assigned.
- 11-carboxy-alpha-chromanol + ATP + CoA + 2 H2O + NAD+ + O2 -> 9-carboxy-alpha-chromanol + acetyl-CoA + AMP + 2 H+ + H2O2 + NADH + PPi in the mitochondria. MAR06484 (EC 1.1.1.35, 1.3.3.6, 2.3.1.154, 2.3.1.16, 3.1.2.2, 4.2.1.17, 5.1.99.4, 6.2.1.-), encoded by ACAA1 or HSD17B10 or HADHA or ACOX3 or ACOT7 or ACOT8 or ACOT2 or ECHS1 or SLC27A1 or HSD17B4 or BAAT or HADHB or HADH or SLC27A2 or SLC27A3 or AASDH or ACOX1 or ACSF2 or SLC27A4 or ACAA2 or ACSF3 or ACOT4 or ACOT1 or AMACR.
- 9-carboxy-alpha-chromanol + ATP + CoA + 2 H2O + NAD+ + O2 -> 7-carboxy-alpha-chromanol + AMP + 2 H+ + H2O2 + NADH + PPi + propanoyl-CoA in the mitochondria. MAR06486 (EC 1.1.1.35, 1.3.3.6, 2.3.1.154, 2.3.1.16, 3.1.2.2, 4.2.1.17, 5.1.99.4, 6.2.1.-), encoded by ACAA1 or HSD17B10 or HADHA or ACOX3 or ACOT7 or ACOT8 or ACOT2 or ECHS1 or SLC27A1 or HSD17B4 or BAAT or HADHB or HADH or SLC27A2 or SLC27A3 or AASDH or ACOX1 or ACSF2 or SLC27A4 or ACAA2 or ACSF3 or ACOT4 or ACOT1 or AMACR.
- 7-carboxy-alpha-chromanol + ATP + CoA + 2 H2O + NAD+ + O2 -> 5-carboxy-alpha-chromanol + acetyl-CoA + AMP + 2 H+ + H2O2 + NADH + PPi in the mitochondria. MAR06488, no gene assigned.
- alpha-tocopheryl hydroquinone + ubiquinone -> alpha-tocopheryl quinone + ubiquinol in the cytosol. RE2327C (EC 1.14.99.10), no gene assigned. PMID 9223282. Closed in the default model.
- gamma-carboxyethyl-hydroxychroman + UDP-glucuronate -> gamma-CEHC-glucuronide + UDP in the cytosol. MAR06490 (EC 2.4.1.17), encoded by UGT2B10 or UGT2A3 or UGT2B28 or UGT3A1 or UGT2B4 or UGT1A6 or UGT3A2 or UGT2B7 or UGT2A1 or UGT2B15 or UGT2B17 or UGT2B11 or UGT1A5 or UGT1A9 or UGT1A1 or UGT1A8 or UGT1A10 or UGT1A3 or UGT1A7 or UGT1A4. PMID 10191290. Closed in the default model.
- gamma-CEHC-glucuronide + H2O <-> gamma-carboxyethyl-hydroxychroman + glucuronate + H+ in the cytosol. MAR06492 (EC 3.2.1.31), encoded by KL or GUSB. PMID 10191290, 10191290.
- 3-carboxy-alpha-chromanol + UDP-glucuronate -> alpha-CEHC-glucuronide + UDP in the cytosol. MAR06495 (EC 2.4.1.17), encoded by UGT2B10 or UGT2A3 or UGT2B28 or UGT3A1 or UGT2B4 or UGT1A6 or UGT3A2 or UGT2B7 or UGT2A1 or UGT2B15 or UGT2B17 or UGT2B11 or UGT1A5 or UGT1A9 or UGT1A1 or UGT1A8 or UGT1A10 or UGT1A3 or UGT1A7 or UGT1A4. PMID 10191290. Closed in the default model.
- alpha-CEHC-glucuronide + H2O -> 3-carboxy-alpha-chromanol + glucuronate + H+ in the cytosol. MAR06496 (EC 3.2.1.31), encoded by KL or GUSB. PMID 10191290, 11818531, 11087858, 10690708. Closed in the default model.

Genes: CYP4F11, CYP4F22, CYP4F2, CYP4F8, CYP4F3, ACAA1, HSD17B10, HADHA, ACOX3, ACOT7, ACOT8, ACOT2, ECHS1, SLC27A1, HSD17B4, BAAT, HADHB, HADH, SLC27A2, SLC27A3, AASDH, ACOX1, ACSF2, SLC27A4, ACAA2, ACSF3, ACOT4, ACOT1, AMACR, DECR1, ECI1, ECI2, DECR2, UGT2B10, UGT2A3, UGT2B28, UGT3A1, UGT2B4, UGT1A6, UGT3A2, UGT2B7, UGT2A1, UGT2B15, UGT2B17, UGT2B11, UGT1A5, UGT1A9, UGT1A1, UGT1A8, UGT1A10, UGT1A3, UGT1A7, UGT1A4, KL, GUSB

Subsystem: Vitamin E metabolism